Tyrosine metabolism in Pseudomonas putida HB3267
Subsystem of Path2Models BMID000000142184, a genome-scale metabolic model of Pseudomonas putida HB3267. It holds 16 reactions and 13 genes.
The model assigns no subsystems; reactions are grouped by the KEGG pathway of their KEGG reaction, so a group may be only a fragment of its pathway. Arrows are two-way because the pipeline did not curate directions.

1. 3,4-dihydroxyphenylethyleneglycol:NAD+ oxidoreductase, EC 1.1.1.1
   3,4-dihydroxyphenylethyleneglycol + NAD(+) ⇌ H(+) + NADH(2-) + 3,4-dihydroxymandelaldehyde  (intracellular)
   Genes: B479_06130 or B479_13860 or B479_16535
   KEGG R04880

2. 4-[(1R)-2-Amino-1-hydroxyethyl]-1,2-benzenediol:oxygen oxidoreductase(deaminating)(flavin-containing), EC 1.4.3.4
   H(+) + H2O + dioxygen + noradrenaline ⇌ H(+) + NH4(+) + 3,4-dihydroxymandelaldehyde + hydrogen peroxide  (intracellular)
   Genes: B479_24380
   KEGG R02532

3. 4-[(1R)-1-Hydroxy-2-(methylamino)ethyl]-1,2-benzenediol:oxygen oxidoreductase(deaminating)(flavin-containing), EC 1.4.3.4
   H2O + R-adrenaline + dioxygen ⇌ 3,4-dihydroxymandelaldehyde + hydrogen peroxide + methylammonium  (intracellular)
   Genes: B479_24380
   KEGG R02919

4. L-Metanephrine:oxygen oxidoreductase (deaminating) (flavin-containing), EC 1.4.3.4
   H(+) + H2O + dioxygen + Metanephrine ⇌ H(+) + 3-methoxy-4-hydroxyphenylglycolaldehyde + hydrogen peroxide + methylammonium  (intracellular)
   Genes: B479_24380
   KEGG R04894

5. L-Normetanephrine:oxygen oxidoreductase (deaminating) (copper-containing), EC 1.4.3.4
   H2O + dioxygen + L-Normetanephrine ⇌ NH4(+) + 3-methoxy-4-hydroxyphenylglycolaldehyde + hydrogen peroxide  (intracellular)
   Genes: B479_24380
   KEGG R04893

6. 4-(2-Aminoethyl)-1,2-benzenediol:oxygen oxidoreductase(deaminating)(flavin-containing), EC 1.4.3.21, 1.4.3.4, 1.4.3.6, 1.4.9.2
   H2O + dopamine + dioxygen ⇌ 3,4-dihydroxyphenylacetaldehyde + NH4(+) + hydrogen peroxide  (intracellular)
   Genes: B479_24380
   KEGG R04300

7. 3-Methoxytyramine:oxygen oxidoreductase (deaminating) (copper-containing), EC 1.4.3.4
   H2O + 3-methoxytyramine + dioxygen ⇌ NH4(+) + hydrogen peroxide + (4-hydroxy-3-methoxyphenyl)acetaldehyde  (intracellular)
   Genes: B479_24380
   KEGG R04890

8. Tyramine:oxygen oxidoreductase(deaminating)(flavin-containing), EC 1.4.3.21, 1.4.3.22, 1.4.3.4, 1.4.3.6, 1.4.9.2
   H2O + dioxygen + tyramine ⇌ NH4(+) + hydrogen peroxide + (4-hydroxyphenyl)acetaldehyde  (intracellular)
   Genes: B479_24380
   KEGG R02382

9. L-Tyrosine:oxygen oxidoreductase (deaminating), EC 1.4.3.2
   H(+) + H2O + dioxygen + L-tyrosine zwitterion ⇌ H(+) + NH4(+) + 3-(4-hydroxyphenyl)pyruvate + hydrogen peroxide  (intracellular)
   Genes: B479_05140 or B479_07550 or B479_15335
   KEGG R00729

10. 4-Hydroxyphenylpyruvate:oxygen oxidoreductase (hydroxylating,decarboxylating), EC 1.13.11.27
   CO(2) + homogentisate ⇌ 3-(4-hydroxyphenyl)pyruvate + dioxygen  (intracellular)
   Genes: B479_10925 or B479_14425
   KEGG R02521

11. L-tyrosine:2-oxoglutarate aminotransferase, EC 2.6.1.1, 2.6.1.5, 2.6.1.57, 2.6.1.9
   2-oxoglutarate + L-tyrosine zwitterion ⇌ 3-(4-hydroxyphenyl)pyruvate + L-glutamate  (intracellular)
   Genes: B479_05140 or B479_07550 or B479_15335
   KEGG R00734

12. L-tyrosine:pyruvate aminotransferase, EC 2.6.1.58
   pyruvate + L-tyrosine zwitterion ⇌ 3-(4-hydroxyphenyl)pyruvate + L-alanine zwitterion  (intracellular)
   Genes: B479_05140 or B479_07550 or B479_15335
   KEGG R09254

13. Homogentisate:oxygen 1,2-oxidoreductase (decyclizing), EC 1.13.11.5
   H(+) + 4-maleylacetoacetate ⇌ homogentisate + dioxygen  (intracellular)
   Genes: B479_22365
   KEGG R02519

14. 4-Maleylacetoacetate cis-trans-isomerase, EC 5.2.1.2
   4-maleylacetoacetate ⇌ 4-fumarylacetoacetate(2-)  (intracellular)
   Genes: B479_22355
   KEGG R03181

15. 4-fumarylacetoacetate fumarylhydrolase, EC 3.7.1.2
   H2O + 4-fumarylacetoacetate(2-) ⇌ H(+) + acetoacetate + fumarate(2-)  (intracellular)
   Genes: B479_22360
   KEGG R01364

16. 5-Carboxymethyl-2-hydroxymuconate delta2,delta4-2-oxo,delta3-isomerase, EC 5.3.3.10
   (3E)-5-oxopent-3-ene-1,2,5-tricarboxylate ⇌ 5-Carboxy-2-oxohept-3-enedioate  (intracellular)
   Genes: B479_19650
   KEGG R04379

Genes: B479_10925, B479_14425, B479_24380, B479_06130, B479_13860, B479_16535, B479_22355, B479_22365, B479_19650, B479_05140, B479_07550, B479_15335, B479_22360